One subsystem of tarmodel3 (hongzhonglu/AlphaGEM), a genome-scale metabolic model of an organism or community that the file does not name: 54 reactions and 25 genes.

reaction | equation | compartment | EC | gene rule | PMID
carbamoyl-phosphate synthase (glutamine-hydrolysing) | 2 ATP + bicarbonate + H2O + L-glutamine -> 2 ADP + carbamoyl phosphate + 2 H+ + L-glutamate + phosphate | cytosol | 2.1.3.2, 6.3.5.5 | A0A1D8PTD1 and Q5A8A6 and Q5AML6 | -
aspartate carbamoyltransferase | carbamoyl phosphate + L-aspartate -> H+ + N-carbamoyl-L-aspartate + phosphate | cytosol | 2.1.3.2, 6.3.5.5 | A0A1D8PTD1 | -
dihydroorotase | (S)-dihydroorotate + H2O <-> H+ + N-carbamoyl-L-aspartate | cytosol | 3.5.2.3 | Q5A1L8 | 2897615
dCMP deaminase | dCMP + H+ + H2O <-> ammonium + dUMP | cytosol | 3.5.4.12 | A0A1D8PFW6 | -
thymidylate synthase | 5,10-methylenetetrahydrofolate + dUMP -> dihydrofolic acid + dTMP | cytosol | 2.1.1.45 | P12461 | -
dTMP kinase | ATP + dTMP -> ADP + dTDP | cytosol | 2.7.4.9 | Q59TV7 | -
nucleoside diphosphate kinase | ATP + dTDP -> ADP + dTTP | cytosol | 2.7.4.6 | Q5AG68 | -
5'-nucleotidase (dTMP) | dTMP + H2O -> phosphate + thymidine | cytosol | - | Q5A1X9 | -
thymidine kinase (ATP:thymidine) | ATP + thymidine -> ADP + dTMP + H+ | cytosol | - | - | -
uridylate kinase (dUMP) | ATP + dUMP -> ADP + dUDP | cytosol | 2.7.4.14 | Q59KZ3 | -
nucleoside diphosphate kinase | ATP + dUDP <-> ADP + dUTP | cytosol | 2.7.4.6 | Q5AG68 | -
dUTP diphosphatase | dUTP + H2O -> diphosphate + dUMP + H+ | cytosol | 3.6.1.23 | Q59N80 or P0CY19 | -
5'-nucleotidase (dUMP) | dUMP + H2O -> 2'-deoxyuridine + phosphate | cytosol | - | - | -
deoxyuridine kinase (ATP:deoxyuridine) | 2'-deoxyuridine + ATP -> ADP + dUMP + H+ | cytosol | - | - | -
dihydoorotic acid dehydrogenase | (S)-dihydroorotate + fumarate -> orotate + succinate | cytosol | 1.3.98.1 | Q874I4 | 1409592
orotate phosphoribosyltransferase | diphosphate + orotidine 5'-(dihydrogen phosphate) <-> orotate + PRPP | cytosol | 2.4.2.10 | A0A1D8PS11 | -
uracil phosphoribosyltransferase | PRPP + uracil -> diphosphate + UMP | cytosol | 2.4.2.9 | Q59QT3 | -
UMP kinase | ATP + UMP -> ADP + UDP | cytosol | 2.7.4.14 | Q59KZ3 | -
nucleoside diphosphatase | H2O + UDP -> H+ + phosphate + UMP | cytosol | 3.6.1.5 | Q5A1A4 | 10409709
nucleoside diphosphatase | H2O + UDP -> H+ + phosphate + UMP | Golgi apparatus | 3.6.1.42 | Q8TGH6 | -
nucleoside-diphosphate kinase (ATP:UDP) | ATP + UDP -> ADP + UTP | cytosol | 2.7.4.6 | Q5AG68 | -
CTP synthase (glutamine) | ATP + H2O + L-glutamine + UTP -> ADP + CTP + 2 H+ + L-glutamate + phosphate | cytosol | 6.3.4.2 | Q5AK79 | -
nucleoside triphosphatase | CTP + H2O -> CDP + H+ + phosphate | cytosol | 3.6.1.5 | Q5A1A4 | -
nucleoside diphosphatase | CDP + H2O -> CMP + H+ + phosphate | cytosol | 3.6.1.5 | Q5A1A4 | -
nucleoside diphosphate kinase | ATP + CDP -> ADP + CTP | cytosol | 2.7.4.6 | Q5AG68 | -
ribonucleoside-triphosphate reductase (CTP) | CTP + H+ + TRX1 -> dCTP + H2O + TRX1 disulphide | cytosol | - | A0A1D8PU69 | -
dCTP deaminase | dCTP + H+ + H2O -> ammonium + dUTP | cytosol | 3.5.4.12 | A0A1D8PFW6 | -
ribonucleotide reductase | CDP + H+ + TRX1 -> dCDP + H2O + TRX1 disulphide | cytosol | 1.17.4.1 | unknown gene | -
nucleoside diphosphate kinase | ATP + dCDP -> ADP + dCTP | cytosol | 2.7.4.6 | Q5AG68 | -
cytidylate kinase (dCMP) | ATP + dCMP <-> ADP + dCDP | cytosol | - | Q59KZ3 | -
CTP synthase (NH3) | ammonium + ATP + UTP -> ADP + CTP + 2 H+ + phosphate | cytosol | 6.3.4.2 | Q5AK79 | -
nucleoside triphosphatase | H2O + UTP -> H+ + phosphate + UDP | cytosol | 3.6.1.5 | Q5A1A4 | 10409709
ribonucleoside-triphosphate reductase (UTP) | H+ + UTP + TRX1 -> dUTP + H2O + TRX1 disulphide | cytosol | - | A0A1D8PU69 | -
orotidine-5'-phosphate decarboxylase | H+ + orotidine 5'-(dihydrogen phosphate) -> CO2 + UMP | cytosol | 4.1.1.23 | P13649 | -
ribonucleotide reductase | CDP + H+ + TRX1 -> dCDP + H2O + TRX1 disulphide | nucleus | 1.17.4.1 | unknown gene | -
UMP kinase | ATP + UMP -> ADP + UDP | nucleus | 2.7.4.14 | Q59KZ3 | -
uridylate kinase (dUMP) | ATP + dUMP -> ADP + dUDP | nucleus | 2.7.4.14 | Q59KZ3 | -
5'-nucleotidase (dCMP) | dCMP + H2O -> deoxycytidine + phosphate | cytosol | - | Q5A1X9 | -
deoxycytidine deaminase | deoxycytidine + H+ + H2O -> 2'-deoxyuridine + ammonium | cytosol | 3.5.4.5 | A0A1D8PMQ1 | -
CMP nucleosidase | CMP + H2O -> cytosine + ribose-5-phosphate | cytosol | - | - | -
cytosine deaminase | cytosine + H+ + H2O -> ammonium + uracil | cytosol | 3.5.4.1 | P78594 | -
yUMP synthetase | ribose-5-phosphate + uracil <-> H2O + pseudouridine 5'-phosphate | cytosol | 5.4.99.-, 5.4.99.25, 5.4.99.44, 5.4.99.45 | unknown gene | -
pyrimidine-nucleoside phosphorylase (uracil) | phosphate + uridine <-> alpha-D-ribose 1-phosphate(2-) + uracil | cytosol | - | - | -
cytidylate kinase (CMP) | ATP + CMP -> ADP + CDP | cytosol | - | Q59KZ3 | -
alkaline phosphatase | H2O + uridine 2'-phosphate -> phosphate + uridine | cytosol | 3.1.3.- | - | -
uridine kinase (ATP:uridine) | ATP + uridine -> ADP + H+ + UMP | cytosol | 2.7.1.48 | Q5A9Z7 or Q5ANN6 | -
uridine kinase (GTP:uridine) | GTP + uridine -> GDP + H+ + UMP | cytosol | 2.7.1.48 | Q5A9Z7 or Q5ANN6 | -
uridine hydrolase | H2O + uridine -> D-ribose + uracil | cytosol | 3.2.2.3 | A0A1D8PI06 | 23670538
Uridine 3'-monophosphate phosphohydrolase | H2O + 3'-UMP -> phosphate + uridine | cytosol | 3.1.3.6 | - | -
alkaline phosphatase | H2O + cytidine 2'-phosphate -> cytidine + phosphate | cytosol | 3.1.3.- | - | -
cytidine deaminase | cytidine + H+ + H2O -> ammonium + uridine | cytosol | 3.5.4.5 | A0A1D8PMQ1 | -
cytidine kinase (GTP) | cytidine + GTP -> CMP + GDP + H+ | cytosol | 2.7.1.48 | Q5ANN6 | -
deoxynucleotide 3'-phosphatase | H2O + thymidine 3'-monophosphate -> phosphate + thymidine | cytosol | 3.1.3.34 | - | -
nucleotide-specific phosphatase (thymidine 5'-monophosphate) | H2O + thymidine 5'-monophosphate -> phosphate + thymidine | cytosol | - | - | -

Genes: A0A1D8PTD1, Q5A8A6, Q5AML6, Q5AK79, A0A1D8PMQ1, Q5ANN6, P78594, A0A1D8PFW6, Q5A1L8, Q59TV7, Q59N80, P0CY19, Q874I4, Q5A1A4, Q8TGH6, Q5AG68, A0A1D8PS11, P13649, A0A1D8PU69, P12461, Q59KZ3, Q59QT3, Q5A9Z7, Q5A1X9, A0A1D8PI06

Subsystem: Pyrimidine metabolism